One subsystem of iRHx_sap_KO_pdh.smbl (St659/SodalisFBAEvolution), a genome-scale metabolic model of an organism or community that the file does not name: 8 reactions.
The model file names no subsystems; reactions are grouped by the subsystem or pathway that their identifiers have in BiGG, VMH, KEGG or MetaCyc, so a group may be only a fragment of its pathway.

reaction | equation | compartment | EC | gene rule | PMID
N-acetylneuraminate transport via diffusion (extracellular to periplasm) | N-Acetylneuraminate [extracellular space] ⇌ N-Acetylneuraminate [periplasm] | several | - | - | -
Doxorubicin transport via TolC system | Doxorubicin [periplasm] + H+ [periplasm] → Doxorubicin [extracellular space] + H+ [cytosol] | several | - | - | -
Fusidic acid transport via TolC system | Fusidic acid [periplasm] + H+ [periplasm] → Fusidic acid [extracellular space] + H+ [cytosol] | several | - | - | -
Minocycline transport via TolC system | H+ [periplasm] + Minocycline [periplasm] → H+ [cytosol] + Minocycline [extracellular space] | several | - | - | -
Novobiocin transport via TolC system | H+ [periplasm] + Novobiocin [periplasm] → H+ [cytosol] + Novobiocin [extracellular space] | several | - | - | -
Rifampin transport via TolC system | H+ [periplasm] + Rifampin [periplasm] → H+ [cytosol] + Rifampin [extracellular space] | several | - | - | -
Tetracycline transport via TolC system | H+ [periplasm] + Tetracycline [periplasm] → H+ [cytosol] + Tetracycline [extracellular space] | several | - | - | -
Uridine transport via diffusion (extracellular to periplasm) | Uridine [extracellular space] ⇌ Uridine [periplasm] | several | - | - | -

Subsystem: Transport, Outer Membrane